# Glycerophospholipid metabolism - Novosphingobium sp. BL-52-GroH
KEGG pathway novb00564
Organism: Novosphingobium sp. BL-52-GroH (Prokaryotes > Bacteria > Alphaproteobacteria > Novosphingobium)
The steps and any description are KEGG's general ones. This genome's genes are matched to them by orthology.
Only part of this genome's gene assignments is listed here.
Class: Metabolism > Lipid metabolism

Reactions:
- CDP-diacylglycerol => Phosphatidylglycerophosphate. CDP-diacylglycerol + sn-Glycerol 3-phosphate <=> CMP + Phosphatidylglycerophosphate (R01801, EC 2.7.8.5). Catalysed by CDP-diacylglycerol---glycerol-3-phosphate 3-phosphatidyltransferase: pgsA (ACFFDA_16815).

Other genes on the map:
- ACFFDA_28675: alpha/beta hydrolase [K01048; EC 3.1.1.5]
